Cyanoamino acid metabolism - Xanthomonas citri pv. citri MN10
KEGG pathway xcw00460
Organism: Xanthomonas citri pv. citri MN10 (Prokaryotes > Bacteria > other Gammaproteobacteria > Xanthomonas)
Projected from a reference pathway through KEGG orthologs, so not all of it need apply to this organism.
Class: Metabolism > Metabolism of other amino acids

## Reactions
* L-Asparagine => L-Aspartate. L-Asparagine + H2O <=> L-Aspartate + Ammonia (R00485, EC 3.5.1.1). Catalysed by L-asparaginase: J162_01054; L-asparaginase / beta-aspartyl-peptidase: J162_00363.
* 3-Cyano-L-alanine => gamma-Glutamyl-beta-cyanoalanine. 3-Cyano-L-alanine + L-Glutamate <=> gamma-Glutamyl-beta-cyanoalanine + H2O (R03970, EC 2.3.2.2). Catalysed by gamma-glutamyltranspeptidase / glutathione hydrolase: J162_02689, J162_03615.
* 3-Aminopropiononitrile => gamma-Glutamyl-beta-aminopropiononitrile. 3-Aminopropiononitrile + L-Glutamate <=> gamma-Glutamyl-beta-aminopropiononitrile + H2O (R03971, EC 2.3.2.2). Catalysed by gamma-glutamyltranspeptidase / glutathione hydrolase: J162_02689, J162_03615.
* Dhurrin => (S)-4-Hydroxymandelonitrile. Dhurrin + H2O <=> (S)-4-Hydroxymandelonitrile + beta-D-Glucose (R10035, EC 3.2.1.21). Catalysed by beta-glucosidase: J162_01591, J162_01937, J162_03241, J162_04025, J162_04369.
* Glycine <=> L-Serine. 5,10-Methylenetetrahydrofolate + Glycine + H2O <=> Tetrahydrofolate + L-Serine (R00945, EC 2.1.2.1). Catalysed by glycine hydroxymethyltransferase: J162_00862.
* Prunasin => Mandelonitrile. Prunasin + H2O <=> Mandelonitrile + D-Glucose (R02558, EC 3.2.1.21). Catalysed by beta-glucosidase: J162_01591, J162_01937, J162_03241, J162_04025, J162_04369.
* Amygdalin => Prunasin. Prunasin + D-Glucose <=> Amygdalin + H2O (R02985, EC 3.2.1.21). Catalysed by beta-glucosidase: J162_01591, J162_01937, J162_03241, J162_04025, J162_04369.
* Lotaustralin => (2R)-2-Hydroxy-2-methylbutanenitrile. Lotaustralin + H2O <=> (2R)-2-Hydroxy-2-methylbutanenitrile + beta-D-Glucose (R10039, EC 3.2.1.21). Catalysed by beta-glucosidase: J162_01591, J162_01937, J162_03241, J162_04025, J162_04369.
* Linamarin => Acetone cyanohydrin. Linamarin + H2O <=> Acetone cyanohydrin + beta-D-Glucose (R10040, EC 3.2.1.21). Catalysed by beta-glucosidase: J162_01591, J162_01937, J162_03241, J162_04025, J162_04369.

## Compounds on the reference map, across all species
Ammonia; Glycine; L-Aspartate; L-Serine; L-Phenylalanine; L-Tyrosine; L-Cysteine; L-Asparagine; L-Valine; Glutamate; L-Isoleucine; Formamide; Mandelonitrile; Prunasin; Hydrogen cyanide; Alanine; Linamarin; 3-Cyano-L-alanine; Acetone cyanohydrin; N-Hydroxy-L-tyrosine; (E)-2-Methylpropanal oxime; (S)-4-Hydroxymandelonitrile; (E)-4-Hydroxyphenylacetaldoxime; Dhurrin; 3-Aminopropiononitrile; gamma-Glutamyl-beta-cyanoalanine; alpha-Aminopropiononitrile; gamma-Amino-gamma-cyanobutanoate; gamma-Glutamyl-beta-aminopropiononitrile; Amygdalin; Lotaustralin; N,N-Dihydroxy-L-tyrosine; Phenylacetonitrile; (Z)-Phenylacetaldehyde oxime; (2R)-2-Hydroxy-2-methylbutanenitrile; (E)-2-Methylbutanal oxime; N-Hydroxy-L-phenylalanine; (E)-Phenylacetaldoxime; N,N-Dihydroxy-L-phenylalanine; N-Hydroxy-L-isoleucine; N,N-Dihydroxy-L-isoleucine; (Z)-2-Methylbutanal oxime; N-Hydroxy-L-valine; N,N-Dihydroxy-L-valine; (Z)-2-Methylpropanal oxime

## Related pathways
* Alanine, aspartate and glutamate metabolism; Glycine, serine and threonine metabolism; Cysteine and methionine metabolism; Valine, leucine and isoleucine biosynthesis; Tyrosine metabolism; Phenylalanine metabolism; beta-Alanine metabolism; Selenocompound metabolism; D-Amino acid metabolism; Glutathione metabolism; Nitrogen metabolism
